Galactose metabolism - Clostridium felsineum DSM 7320
KEGG pathway crw00052
Organism: Clostridium felsineum DSM 7320 (Prokaryotes > Bacteria > Clostridia > Clostridium)
Projected from a reference pathway through KEGG orthologs, so not all of it need apply to this organism.
Class: Metabolism > Carbohydrate metabolism

## Galactose degradation, Leloir pathway, galactose => alpha-D-glucose-1P (module M00632, complete in this genome)
Step 1: D-Galactose <=> alpha-D-Galactose (R10619, EC 5.1.3.3). Catalysed by aldose 1-epimerase: galM (CROST_011640), CROST_019120, mro (CROST_038360).
Step 2: alpha-D-Galactose => alpha-D-Galactose 1-phosphate. ATP + alpha-D-Galactose <=> ADP + alpha-D-Galactose 1-phosphate (R01092, EC 2.7.1.6). Catalysed by galactokinase: galK_1 (CROST_016070), galK_2 (CROST_038320).
Step 3: alpha-D-Galactose 1-phosphate + UDP-glucose <=> UDP-alpha-D-galactose + D-Glucose 1-phosphate. UDP-glucose + alpha-D-Galactose 1-phosphate <=> D-Glucose 1-phosphate + UDP-alpha-D-galactose (R00955, EC 2.7.7.12). Catalysed by UDPglucose--hexose-1-phosphate uridylyltransferase: galT_1 (CROST_037010), galT_2 (CROST_038340).
Step 4: UDP-alpha-D-galactose <=> UDP-glucose. UDP-glucose <=> UDP-alpha-D-galactose (R00291, EC 5.1.3.2). Catalysed by UDP-glucose 4-epimerase: galE_1 (CROST_028440), CROST_029630, galE_2 (CROST_038330).

## Further reactions
UDP-alpha-D-galactose <=> UDP-alpha-D-galactofuranose (R00505, EC 5.4.99.9). Catalysed by UDP-galactopyranose mutase: rfbD (CROST_020760), glf (CROST_039260).
D-Tagatose 6-phosphate <=> D-Tagatose 1,6-bisphosphate. D-Tagatose 6-phosphate + ATP <=> D-Tagatose 1,6-bisphosphate + ADP (R03236, EC 2.7.1.11, 2.7.1.144). Catalysed by 6-phosphofructokinase 1: pfkA (CROST_008820); tagatose 6-phosphate kinase: lacC_2 (CROST_038270).
D-Tagatose 1,6-bisphosphate <=> Glycerone phosphate + D-Glyceraldehyde 3-phosphate (R01069, EC 4.1.2.40). Catalysed by tagatose 1,6-diphosphate aldolase GatY/KbaY: gatY (CROST_038280).
D-Tagatose 6-phosphate <=> D-Tagatose 1,6-bisphosphate. CTP + D-Tagatose 6-phosphate <=> CDP + D-Tagatose 1,6-bisphosphate (R03237, EC 2.7.1.11). Catalysed by 6-phosphofructokinase 1: pfkA.
D-Tagatose 6-phosphate <=> D-Tagatose 1,6-bisphosphate. UTP + D-Tagatose 6-phosphate <=> UDP + D-Tagatose 1,6-bisphosphate (R03238, EC 2.7.1.11). Catalysed by 6-phosphofructokinase 1: pfkA.
D-Tagatose 6-phosphate <=> D-Tagatose 1,6-bisphosphate. ITP + D-Tagatose 6-phosphate <=> IDP + D-Tagatose 1,6-bisphosphate (R03239, EC 2.7.1.11). Catalysed by 6-phosphofructokinase 1: pfkA.
D-Galactose <=> D-Tagatose (R13545, EC 5.3.1.4). Catalysed by L-arabinose isomerase: araA_1 (CROST_019050), araA_2 (CROST_019090).
Lactose => alpha-D-Glucose + D-Galactose. Lactose + H2O <=> alpha-D-Glucose + D-Galactose (R01678, EC 3.2.1.23). Catalysed by beta-galactosidase: cbgA (CROST_009190).
alpha-D-Glucose <=> alpha-D-Glucose 6-phosphate. ATP + alpha-D-Glucose <=> ADP + alpha-D-Glucose 6-phosphate (R01786, EC 2.7.1.2). Catalysed by glucokinase: glcK (CROST_033480).
Lactose => Lactose 6'-phosphate. Protein N(pi)-phospho-L-histidine + Lactose <=> Protein histidine + Lactose 6'-phosphate (R04393, EC 2.7.1.207). Catalysed by lactose PTS system EIIA component: lacF (CROST_038420); lactose PTS system EIICB component: lacE (CROST_038410).
Lactose 6'-phosphate => D-Galactose 6-phosphate. Lactose 6'-phosphate + H2O <=> beta-D-Glucose + D-Galactose 6-phosphate (R03256, EC 3.2.1.85). Catalysed by 6-phospho-beta-galactosidase: lacG (CROST_038400).
D-Galactose 6-phosphate <=> D-Tagatose 6-phosphate (R03240, EC 5.3.1.26). Catalysed by galactose-6-phosphate isomerase: lacB (CROST_038290), lacA_2 (CROST_038300).
Galactan => D-Galactose. Galactan + H2O <=> D-Galactose + Galactan (R01105, EC 3.2.1.23). Catalysed by beta-galactosidase: cbgA; beta-galactosidase: bgaP (CROST_017720), CROST_047520.
alpha-D-Galactosyl-(1->3)-1D-myo-inositol <=> D-Galactose + myo-Inositol. alpha-D-Galactosyl-(1->3)-1D-myo-inositol + H2O <=> myo-Inositol + D-Galactose (R01194, EC 3.2.1.22). Catalysed by alpha-galactosidase: agaA (CROST_042160).
Raffinose => Sucrose. Raffinose + H2O <=> D-Galactose + Sucrose (R01103, EC 3.2.1.22). Catalysed by alpha-galactosidase: agaA.
Sucrose => D-Glucose + D-Fructose. Sucrose + H2O <=> D-Fructose + D-Glucose (R00801, EC 3.2.1.26). Catalysed by beta-fructofuranosidase: scrB (CROST_007630).
Raffinose => Melibiose. Raffinose + H2O <=> Melibiose + D-Fructose (R02410, EC 3.2.1.26). Catalysed by beta-fructofuranosidase: scrB.
Melibiose => D-Galactose + D-Glucose. Melibiose + H2O <=> D-Galactose + D-Glucose (R01101, EC 3.2.1.22). Catalysed by alpha-galactosidase: agaA.
Stachyose => D-Galactose + Raffinose. Stachyose + H2O <=> Raffinose + D-Galactose (R03634, EC 3.2.1.22). Catalysed by alpha-galactosidase: agaA.
Stachyose => D-Gal alpha 1->6D-Gal alpha 1->6D-Glucose. Stachyose + H2O <=> D-Gal alpha 1->6D-Gal alpha 1->6D-Glucose + D-Fructose (R03635, EC 3.2.1.26). Catalysed by beta-fructofuranosidase: scrB.
D-Gal alpha 1->6D-Gal alpha 1->6D-Glucose => Melibiose + D-Galactose. D-Gal alpha 1->6D-Gal alpha 1->6D-Glucose + H2O <=> D-Galactose + Melibiose (R05549, EC 3.2.1.22). Catalysed by alpha-galactosidase: agaA.
D-Glucose 1-phosphate <=> UDP-glucose. UTP + D-Glucose 1-phosphate <=> Diphosphate + UDP-glucose (R00289, EC 2.7.7.9). Catalysed by UTP--glucose-1-phosphate uridylyltransferase: gtaB_1 (CROST_019800), gtaB_2 (CROST_029640).
D-Glucose 1-phosphate <=> alpha-D-Glucose 6-phosphate (R00959, EC 5.4.2.2). Catalysed by phosphoglucomutase: pgcA (CROST_029660).
3-beta-D-Galactosyl-sn-glycerol <=> Glycerol + D-Galactose. 3-beta-D-Galactosyl-sn-glycerol + H2O <=> D-Galactose + Glycerol (R01104, EC 3.2.1.22). Catalysed by alpha-galactosidase: agaA.
Epimelibiose <=> D-Mannose + D-Galactose. Epimelibiose + H2O <=> D-Mannose + D-Galactose (R01329, EC 3.2.1.22). Catalysed by alpha-galactosidase: agaA.
Melibiitol <=> D-Sorbitol + D-Galactose. Melibiitol + H2O <=> D-Sorbitol + D-Galactose (R02926, EC 3.2.1.22). Catalysed by alpha-galactosidase: agaA.

## Modules complete in this genome
Galactose degradation, Leloir pathway, galactose => alpha-D-glucose-1P (M00632)
UDP-Gal biosynthesis, Gal => UDP-Gal (M00554)
UDP-Galf biosynthesis, UDP-Glc => UDP-Galf (M01004)
